34062.31 (emmamglass/Bacterial_Pathogens_GENRE_Database): Tyrosine metabolism
Organism: Faucicola osloensis
3 reactions and 11 genes.
The model file names no subsystems; reactions are grouped by the subsystem or pathway that their identifiers have in BiGG, VMH, KEGG or MetaCyc, so a group may be only a fragment of its pathway.
Identifiers like scl:sce0475 are KEGG genes, often of other species, which seem to stand in for this genome's matching genes.

- 3,4-Dihydroxymandelaldehyde + NADH + H+ ⇌ 3,4-Dihydroxyphenylethyleneglycol + NAD in the cytosol. 3,4-Dihydroxyphenylglycolaldehyde Reductase (EC 1.1.1.1), encoded by scl:sce0475 or ntn:D5366_07865 or mos:AXE82_00065 or bul:BW21_1944 or mos:AXE82_08300 or ads:FPL17_06590 or reh:H16_B1699 or cuu:BKK79_15640 or pspg:AK823_09560.
- 5-Carboxymethyl-2-hydroxymuconate ⇌ 5-Carboxy-2-oxohept-3-enedioate in the cytosol. 5-Carboxymethyl-2-Hydroxymuconate Delta2,Delta4-2-Oxo,Delta3-Isomerase (EC 5.3.3.10), encoded by mos:AXE82_04485.
- L-Dopa + O2 → 4-(L-Alanin-3-yl)-2-hydroxy-cis,cis-muconate 6-semialdehyde + H+ in the cytosol. 3,4-Dihydroxy-L-Phenylalanine:Oxygen 4,5-Oxidoreductase (Recyclizing) (EC 1.13.11.-, 1.13.11.29), encoded by mos:AXE82_08415.

Genes: scl:sce0475, ntn:D5366_07865, mos:AXE82_00065, bul:BW21_1944, mos:AXE82_08300, ads:FPL17_06590, reh:H16_B1699, cuu:BKK79_15640, pspg:AK823_09560, mos:AXE82_04485, mos:AXE82_08415